One subsystem of Path2Models BMID000000142326, a genome-scale metabolic model of Natronococcus occultus SP4: 15 reactions and 29 genes.
The model assigns no subsystems; reactions are grouped by the KEGG pathway of their KEGG reaction, so a group may be only a fragment of its pathway. Arrows are two-way because the pipeline did not curate directions.

1. acetyl-CoA:acetoacetyl-CoA C-acetyltransferase (thioester-hydrolysing, carboxymethyl-forming), EC 2.3.3.10, 4.1.3.5
   H(+) + CoA + (3S)-3-hydroxy-3-methylglutaryl-CoA(5-) <-> acetoacetyl-CoA(4-) + H2O + acetyl-CoA(4-)  (intracellular)
   Genes: hmgB [Natoc_2854]
   KEGG R01978

2. Acetyl-CoA:acetyl-CoA C-acetyltransferase, EC 2.3.1.16, 2.3.1.9
   CoA + acetoacetyl-CoA(4-) <-> 2 acetyl-CoA(4-)  (intracellular)
   Genes: NATOC_RS02620 [Natoc_0546] or NATOC_RS03660 [Natoc_0758] or NATOC_RS07285 [Natoc_1525] or NATOC_RS09345 [Natoc_1952] or NATOC_RS13905 [Natoc_2893] or NATOC_RS15315 [Natoc_3210]
   KEGG R00238

3. (R)-Methylmalonyl-CoA CoA-carbonylmutase, EC 5.4.99.2
   succinyl-CoA(5-) <-> (R)-methylmalonyl-CoA(5-)  (intracellular)
   Genes: NATOC_RS02595 [Natoc_0541] or NATOC_RS04880 [Natoc_1012] or NATOC_RS17175 [Natoc_3591]
   KEGG R00833

4. L-Isoleucine:oxygen oxidoreductase (deaminating), EC 1.4.3.2
   H2O + L-isoleucine zwitterion + dioxygen <-> NH4(+) + hydrogen peroxide + (S)-3-methyl-2-oxovalerate  (intracellular)
   Genes: NATOC_RS03320 [Natoc_0688] or NATOC_RS12610 [Natoc_2628]
   KEGG R02197

5. L-Isoleucine:2-oxoglutarate aminotransferase, EC 2.6.1.42, 2.6.1.67
   2-oxoglutarate + L-isoleucine zwitterion <-> (S)-3-methyl-2-oxovalerate + L-glutamate  (intracellular)
   Genes: NATOC_RS03320 [Natoc_0688] or NATOC_RS12610 [Natoc_2628] or NATOC_RS07440 [Natoc_1558]
   KEGG R02199

6. R07603, EC 1.2.4.4
   2 H(+) + (S)-3-methyl-2-oxovalerate + Thiamine diphosphate <-> CO(2) + 2-Methyl-1-hydroxybutyl-TPP  (intracellular)
   Genes: NATOC_RS00595 [Natoc_0124] or NATOC_RS10450 [Natoc_2182] or NATOC_RS18340 [Natoc_3843]
   KEGG R07603

7. R07604, EC 1.2.4.4
   H(+) + [Dihydrolipoyllysine-residue (2-methylpropanoyl)transferase] S-(2-methylbutanoyl)dihydrolipoyllysine + Thiamine diphosphate <-> 2-Methyl-1-hydroxybutyl-TPP + Enzyme N6-(lipoyl)lysine  (intracellular)
   Genes: NATOC_RS00595 [Natoc_0124] or NATOC_RS10450 [Natoc_2182] or NATOC_RS18340 [Natoc_3843]
   KEGG R07604

8. enzyme N6-(dihydrolipoyl)lysine:NAD+ oxidoreductase, EC 1.8.1.4
   H(+) + NADH(2-) + Enzyme N6-(lipoyl)lysine <-> dihydrolipoylprotein + NAD(+)  (intracellular)
   Genes: NATOC_RS00595 [Natoc_0124] or NATOC_RS10450 [Natoc_2182] or NATOC_RS18340 [Natoc_3843] or NATOC_RS04210 [Natoc_0875] or NATOC_RS04215 [Natoc_0876] or NATOC_RS17155 [Natoc_3587] or NATOC_RS17160 [Natoc_3588] or pdhA [Natoc_0458] or NATOC_RS04185 [Natoc_0870] or NATOC_RS04190 [Natoc_0871] or NATOC_RS04205 [Natoc_0874] or NATOC_RS04275 [Natoc_0890] or NATOC_RS04280 [Natoc_0891] or NATOC_RS18345 [Natoc_3844] or NATOC_RS18350 [Natoc_3845] or pdhA [Natoc_3846]
   KEGG R07618

9. (S)-2-methylbutanoyl-CoA:enzyme N6-(dihydrolipoyl)lysine S-(2-methylbutanoyl)transferase, EC 2.3.1.168
   dihydrolipoylprotein + 2-methylbutanoyl-CoA <-> CoA + [Dihydrolipoyllysine-residue (2-methylpropanoyl)transferase] S-(2-methylbutanoyl)dihydrolipoyllysine  (intracellular)
   Genes: NATOC_RS00595 [Natoc_0124] or NATOC_RS10450 [Natoc_2182] or NATOC_RS18340 [Natoc_3843]
   KEGG R03174

10. (3R)-beta-leucine:NAD+ oxidoreductase(deaminating), EC 1.4.1.9
   H2O + (3R)-beta-leucine zwitterion + NAD(+) <-> H(+) + NADH(2-) + NH4(+) + 3-oxo-4-methylpentanoate  (intracellular)
   Genes: NATOC_RS07440 [Natoc_1558]
   KEGG R03960

11. L-leucine:NAD+ oxidoreductase (deaminating), EC 1.4.1.9
   H(+) + NADH(2-) + NH4(+) + 4-methyl-2-oxopentanoate <-> L-leucine zwitterion + H2O + NAD(+)  (intracellular)
   Genes: NATOC_RS07440 [Natoc_1558] or NATOC_RS03320 [Natoc_0688] or NATOC_RS12610 [Natoc_2628]
   KEGG R01088

12. L-Leucine:2-oxoglutarate aminotransferase, EC 2.6.1.42, 2.6.1.6, 2.6.1.67
   4-methyl-2-oxopentanoate + L-glutamate <-> L-leucine zwitterion + 2-oxoglutarate  (intracellular)
   Genes: NATOC_RS03320 [Natoc_0688] or NATOC_RS12610 [Natoc_2628] or NATOC_RS07440 [Natoc_1558]
   KEGG R01090

13. L-Valine:2-oxoglutarate aminotransferase, EC 2.6.1.42, 2.6.1.6
   3-methyl-2-oxobutanoate + L-glutamate <-> L-valine zwitterion + 2-oxoglutarate  (intracellular)
   Genes: NATOC_RS03320 [Natoc_0688] or NATOC_RS12610 [Natoc_2628] or NATOC_RS07440 [Natoc_1558]
   KEGG R01214

14. L-Valine:NAD+ oxidoreductase(deaminating), EC 1.4.1.23, 1.4.1.9
   H(+) + NADH(2-) + NH4(+) + 3-methyl-2-oxobutanoate <-> L-valine zwitterion + H2O + NAD(+)  (intracellular)
   Genes: NATOC_RS07440 [Natoc_1558] or NATOC_RS03320 [Natoc_0688] or NATOC_RS12610 [Natoc_2628]
   KEGG R01434

15. (S)-Methylmalonate semialdehyde:NAD+ oxidoreductase (CoA-propanoylating), EC 1.2.1.27
   CoA + NAD(+) + (S)-methylmalonate semialdehyde <-> NADH(2-) + CO(2) + propionyl-CoA(4-)  (intracellular)
   Genes: NATOC_RS15140 [Natoc_3167]
   KEGG R00935

Genes: NATOC_RS00595, NATOC_RS10450, NATOC_RS18340, NATOC_RS04210, NATOC_RS04215, NATOC_RS17155, NATOC_RS17160, pdhA, NATOC_RS04185, NATOC_RS04190, NATOC_RS04205, NATOC_RS04275, NATOC_RS04280, NATOC_RS18345, NATOC_RS18350, NATOC_RS02620, NATOC_RS03660, NATOC_RS07285, NATOC_RS09345, NATOC_RS13905, NATOC_RS15315, hmgB, NATOC_RS07440, NATOC_RS03320, NATOC_RS12610, NATOC_RS02595, NATOC_RS04880, NATOC_RS17175, NATOC_RS15140

Subsystem: Valine, leucine and isoleucine degradation